Achromobacter xylosoxidans NJ7201_G1323 (cristalzucsd/Achromobacter_xylosoxidans): Valine, leucine, and isoleucine metabolism
Organism: Achromobacter xylosoxidans
16 reactions and 21 genes.
The model file names no subsystems; reactions are grouped by the subsystem or pathway that their identifiers have in BiGG, VMH, KEGG or MetaCyc, so a group may be only a fragment of its pathway.

- NAD+ + 3-Carboxy-2-hydroxy-4-methylpentanoate => H+ + NADH + 3-Carboxy-4-methyl-2-oxopentanoate in the cytoplasm. 3-isopropylmalate dehydrogenase (EC 1.1.1.85), encoded by fig|85698.285.peg.1813 or fig|85698.285.peg.1606.
- H+ + 3-Carboxy-4-methyl-2-oxopentanoate => 4-Methyl-2-oxopentanoate + CO2 in the cytoplasm. 2-Oxo-4-methyl-3-carboxypentanoate decarboxylation (EC 1.1.1.85), encoded by fig|85698.285.peg.1813.
- 4-Methyl-2-oxopentanoate + L-Glutamate <=> 2-Oxoglutarate + L-Leucine in the cytoplasm. Leucine transaminase (EC 2.6.1.42, 2.6.1.6, 2.6.1.67), encoded by fig|85698.285.peg.5073 or fig|85698.285.peg.4790.
- 2-Oxoglutarate + L-Isoleucine <=> L-Glutamate + (S)-3-Methyl-2-oxopentanoate in the cytoplasm. Isoleucine transaminase (EC 2.6.1.42), encoded by fig|85698.285.peg.5073 or fig|85698.285.peg.4790.
- 2-Oxoglutarate + L-Valine <=> L-Glutamate + 3-Methyl-2-oxobutanoate in the cytoplasm. Valine transaminase (EC 2.6.1.42, 2.6.1.6), encoded by fig|85698.285.peg.150 or fig|85698.285.peg.5073 or fig|85698.285.peg.5073.
- Acetyl-CoA + 3-Methyl-2-oxobutanoate + H2O => H+ + 3-Carboxy-3-hydroxy-4-methylpentanoate + CoA in the cytoplasm. 2-isopropylmalate synthase (EC 2.3.3.13), encoded by fig|85698.285.peg.6010 or fig|85698.285.peg.441.
- 2-Isopropylmaleate + H2O <=> 3-Carboxy-3-hydroxy-4-methylpentanoate in the cytoplasm. 2-isopropylmalate hydratase (EC 4.2.1.33), encoded by (fig|85698.285.peg.237 or fig|85698.285.peg.1811) and (fig|85698.285.peg.1812 or fig|85698.285.peg.238).
- 3-Methyl-2-oxobutanoate + L-Alanine <=> L-Valine + Pyruvate in the cytoplasm. Valine-pyruvate aminotransferase (EC 2.6.1.66), encoded by fig|85698.285.peg.1252.
- H+ + 2-Oxobutanoate + Pyruvate => (S)-2-Aceto-2-hydroxybutanoate + CO2 in the cytoplasm. 2-aceto-2-hydroxybutanoate synthase (EC 2.2.1.6), encoded by (fig|85698.285.peg.4980 or fig|85698.285.peg.4980) and fig|85698.285.peg.4979.
- H+ + (S)-2-Aceto-2-hydroxybutanoate + NADPH <=> NADP+ + (R)-2,3-Dihydroxy-3-methylpentanoate in the cytoplasm. Ketol-acid reductoisomerase (2-Acetolactate) (EC 1.1.1.86), encoded by fig|85698.285.peg.4978.
- (R)-2,3-Dihydroxy-3-methylpentanoate => H2O + (S)-3-Methyl-2-oxopentanoate in the cytoplasm. Dihydroxy-acid dehydratase (2,3-dihydroxy-3-methylpentanoate) (EC 4.2.1.9), encoded by fig|85698.285.peg.5389 or fig|85698.285.peg.3243 or fig|85698.285.peg.443.
- H+ + 2 Pyruvate => (S)-2-Acetolactate + CO2 in the cytoplasm. Acetolactate synthase (EC 2.2.1.6), encoded by (fig|85698.285.peg.4980 or fig|85698.285.peg.4980) and fig|85698.285.peg.4979.
- (R)-2,3-Dihydroxy-3-methylbutanoate + NADP+ <=> H+ + (S)-2-Acetolactate + NADPH in the cytoplasm. Ketol-acid reductoisomerase (2,3-dihydroxy-3-methylbutanoate) (EC 1.1.1.86, 1.1.1.383), encoded by fig|85698.285.peg.4978.
- (R)-2,3-Dihydroxy-3-methylbutanoate => 3-Methyl-2-oxobutanoate + H2O in the cytoplasm. Dihydroxy-acid dehydratase (2,3-dihydroxy-3-methylbutanoate) (EC 4.2.1.9), encoded by fig|85698.285.peg.5389 or fig|85698.285.peg.3243 or fig|85698.285.peg.443.
- 3-Carboxy-2-hydroxy-4-methylpentanoate <=> 2-Isopropylmaleate + H2O in the cytoplasm. 3-isopropylmalate dehydratase (EC 4.2.1.33), encoded by (fig|85698.285.peg.1811 or fig|85698.285.peg.237) and (fig|85698.285.peg.1812 or fig|85698.285.peg.238).
- L-Threonine => Ammonium + 2-Oxobutanoate in the cytoplasm. L-threonine deaminase (EC 4.3.1.19), encoded by fig|85698.285.peg.4969 or fig|85698.285.peg.3095 or fig|85698.285.peg.344.

Genes: fig|85698.285.peg.5073, fig|85698.285.peg.4790, fig|85698.285.peg.150, fig|85698.285.peg.237, fig|85698.285.peg.1811, fig|85698.285.peg.1812, fig|85698.285.peg.238, fig|85698.285.peg.4980, fig|85698.285.peg.4979, fig|85698.285.peg.5389, fig|85698.285.peg.3243, fig|85698.285.peg.443, fig|85698.285.peg.1813, fig|85698.285.peg.1606, fig|85698.285.peg.4978, fig|85698.285.peg.6010, fig|85698.285.peg.441, fig|85698.285.peg.4969, fig|85698.285.peg.3095, fig|85698.285.peg.344, fig|85698.285.peg.1252